A KEGG organism pathway
Organism: Shewanella sp. MR-7 (Prokaryotes > Bacteria > other Gammaproteobacteria > Shewanella)
Projected from a reference pathway through KEGG orthologs, so not all of it need apply to this organism.
Only part of this genome's gene assignments is listed here.

Genes
* Shewmr7_0185: LSU ribosomal protein L10P [K02864]
* Shewmr7_0204: LSU ribosomal protein L14P [K02874]
* Shewmr7_0213: LSU ribosomal protein L15P [K02876]
* Shewmr7_2143: LSU ribosomal protein L25P [K02897]
* Shewmr7_0202: LSU ribosomal protein L29P [K02904]
* Shewmr7_0194: LSU ribosomal protein L3P [K02906]
* Shewmr7_0215: LSU ribosomal protein L36P [K02919]
* Shewmr7_0186: LSU ribosomal protein L12P [K02935]
* Shewmr7_2920: SSU ribosomal protein S16P [K02959]
* Shewmr7_0198: SSU ribosomal protein S19P [K02965]
* Shewmr7_2987: SSU ribosomal protein S21P [K02970]
* Shewmr7_0679: SSU ribosomal protein S9P [K02996]

Name of this pathway: Ribosome - Shewanella sp. MR-7
KEGG pathway shm03010
Class: Genetic Information Processing > Translation
